# Bacterial chemotaxis - Rhodovulum sp. HP10
KEGG pathway rhov02030
Organism: Rhodovulum sp. HP10 (Prokaryotes > Bacteria > Alphaproteobacteria > Rhodovulum)
The steps and any description are KEGG's general ones. This genome's genes are matched to them by orthology.
Class: Cellular Processes > Cell motility

Interactions and regulation (reference wiring, genes placed by orthology)
- ACK8CO_03565 [cheA]/ACK8CO_07470 [cheA] activates ACK8CO_03550 [cheY]/ACK8CO_03570 [cheY]/ACK8CO_07475 [cheY] and ACK8CO_03540 [cheB]/ACK8CO_07445 [cheB]/ACK8CO_13570 [cheBR] by phosphorylation.
- ACK8CO_03540 [cheB]/ACK8CO_07445 [cheB]/ACK8CO_13570 [cheBR] activates and inhibits ACK8CO_00775 [mcp] group (ACK8CO_00775 [mcp], ACK8CO_04500 [mcp], ACK8CO_05155 [mcp], ACK8CO_07460 [mcp], ACK8CO_09775 [mcp], ACK8CO_15445 [mcp], ACK8CO_18070 [mcp]) by demethylation.
- ACK8CO_00775 [mcp] group activates the complex of ACK8CO_03560 [cheW] group (ACK8CO_03560 [cheW], ACK8CO_05160 [cheW], ACK8CO_07455 [cheW], ACK8CO_07465 [cheW]) + ACK8CO_03565 [cheA]/ACK8CO_07470 [cheA].
- ACK8CO_03550 [cheY]/ACK8CO_03570 [cheY]/ACK8CO_07475 [cheY] acts indirectly on the complex of ACK8CO_12105 [fliN] + ACK8CO_04270 [fliM] + ACK8CO_03995 [fliG].
- The complex of ACK8CO_12105 [fliN] + ACK8CO_04270 [fliM] + ACK8CO_03995 [fliG] acts indirectly on the complex of motA + ACK8CO_09740 [motB].
- ACK8CO_03535 [cheD] activates ACK8CO_00775 [mcp] group.
- ACK8CO_03555 [cheR]/ACK8CO_07450 [cheR]/ACK8CO_13570 [cheBR] activates and inhibits ACK8CO_00775 [mcp] group by methylation.
- ACK8CO_12105 [fliN] inhibits ACK8CO_03550 [cheY]/ACK8CO_03570 [cheY]/ACK8CO_07475 [cheY] by dephosphorylation.
- D-Ribose activates ACK8CO_13215 [rbsB].
- Dipeptide activates ACK8CO_02325 [dppA].

Genes
- ACK8CO_00775: methyl-accepting chemotaxis protein [K03406]
- ACK8CO_04500: methyl-accepting chemotaxis protein [K03406]
- ACK8CO_05155: PAS domain-containing protein [K03406]
- ACK8CO_07460: methyl-accepting chemotaxis protein [K03406]
- ACK8CO_09775: methyl-accepting chemotaxis protein [K03406]
- ACK8CO_15445: methyl-accepting chemotaxis protein [K03406]
- ACK8CO_18070: methyl-accepting chemotaxis protein [K03406]
- ACK8CO_13215: substrate-binding domain-containing protein [K10439]
- ACK8CO_02325: ABC transporter substrate-binding protein [K12368]
- ACK8CO_03565: chemotaxis protein CheA [K03407; EC 2.7.13.3]
- ACK8CO_07470: chemotaxis protein CheA [K03407; EC 2.7.13.3]
- ACK8CO_03560: chemotaxis protein CheW [K03408]
- ACK8CO_05160: chemotaxis protein CheW [K03408]
- ACK8CO_07455: chemotaxis protein CheW [K03408]
- ACK8CO_07465: chemotaxis protein CheW [K03408]
- ACK8CO_03550: response regulator [K03413]
- ACK8CO_03570: response regulator [K03413]
- ACK8CO_07475: response regulator [K03413]
- ACK8CO_03540: CheB methylesterase domain-containing protein [K03412; EC 3.1.1.61, 3.5.1.44]
- ACK8CO_07445: protein-glutamate methylesterase/protein-glutamine glutaminase [K03412; EC 3.1.1.61, 3.5.1.44]
- ACK8CO_13570: CheR family methyltransferase [K13924; EC 2.1.1.80, 3.1.1.61]
- ACK8CO_03535: chemotaxis protein CheD [K03411; EC 3.5.1.44]
- ACK8CO_03555: CheR family methyltransferase [K00575; EC 2.1.1.80]
- ACK8CO_07450: CheR family methyltransferase [K00575; EC 2.1.1.80]
- ACK8CO_03995: flagellar motor switch protein FliG [K02410]
- ACK8CO_04270: FliM/FliN family flagellar motor switch protein [K02416]
- ACK8CO_12105: FliM/FliN family flagellar motor switch protein [K02417]
- motA (ACK8CO_12075): (GenBank) flagellar motor stator protein MotA [K02556]
- ACK8CO_09740: flagellar motor protein MotB [K02557]
